Thiamine metabolism - Xylella fastidiosa subsp. sandyi Ann-1
KEGG pathway xfs00730
Organism: Xylella fastidiosa subsp. sandyi Ann-1 (Prokaryotes > Bacteria > other Gammaproteobacteria > Xylella)
Genes are placed on KEGG's reference pathway by orthology. The organism may not use every step.
Class: Metabolism > Metabolism of cofactors and vitamins

[Thiamine biosynthesis, prokaryotes, AIR (+ DXP/tyrosine) => TMP/TPP (module M00127, partly present)]
1. Sulfur-carrier protein => Adenylyl-[sulfur-carrier protein]. Reaction R07459. No gene is listed for this step.
2. Adenylyl-[sulfur-carrier protein] => Thiocarboxy-[sulfur-carrier protein]. Reaction R07461. No gene is listed for this step.
3. New starting compound: L-Tyrosine => Iminoglycine. Reaction R10246. No gene is listed for this step.
4. 1-Deoxy-D-xylulose 5-phosphate + Iminoglycine + Thiocarboxy-[sulfur-carrier protein] => 2-[(2R,5Z)-2-Carboxy-4-methylthiazol-5(2H)-ylidene]ethyl phosphate. 1-Deoxy-D-xylulose 5-phosphate + Iminoglycine + Thiocarboxy-[sulfur-carrier protein] <=> 2-[(2R,5Z)-2-Carboxy-4-methylthiazol-5(2H)-ylidene]ethyl phosphate + Sulfur-carrier protein + 2 H2O (R10247, EC 2.8.1.10). Catalysed by thiazole synthase: D934_13230.
5. 2-[(2R,5Z)-2-Carboxy-4-methylthiazol-5(2H)-ylidene]ethyl phosphate => 2-(2-Carboxy-4-methylthiazol-5-yl)ethyl phosphate. Reaction R09977. No gene is listed for this step.
6. New starting compound: Aminoimidazole ribotide => 4-Amino-2-methyl-5-(phosphooxymethyl)pyrimidine. Aminoimidazole ribotide + S-Adenosyl-L-methionine <=> 4-Amino-2-methyl-5-(phosphooxymethyl)pyrimidine + 5'-Deoxyadenosine + L-Methionine + Formate + CO (R03472, EC 4.1.99.17). Catalysed by phosphomethylpyrimidine synthase: D934_09400.
7. 4-Amino-2-methyl-5-(phosphooxymethyl)pyrimidine => 4-Amino-5-hydroxymethyl-2-methylpyrimidine diphosphate. ATP + 4-Amino-2-methyl-5-(phosphooxymethyl)pyrimidine <=> ADP + 4-Amino-5-hydroxymethyl-2-methylpyrimidine diphosphate (R04509, EC 2.7.4.7). Catalysed by hydroxymethylpyrimidine/phosphomethylpyrimidine kinase: D934_11785.
8. 4-Amino-5-hydroxymethyl-2-methylpyrimidine diphosphate + 2-(2-Carboxy-4-methylthiazol-5-yl)ethyl phosphate => Thiamin monophosphate. 4-Amino-5-hydroxymethyl-2-methylpyrimidine diphosphate + 2-(2-Carboxy-4-methylthiazol-5-yl)ethyl phosphate <=> Thiamin monophosphate + Diphosphate + CO2 (R10712, EC 2.5.1.3). Catalysed by thiamine-phosphate pyrophosphorylase: D934_08835.
9. Thiamin monophosphate => Thiamin diphosphate. ATP + Thiamin monophosphate <=> ADP + Thiamin diphosphate (R00617, EC 2.7.4.16). Catalysed by thiamine-monophosphate kinase: D934_05415.

[Thiamine salvage pathway, HMP/HET => TMP (module M00899, partly present)]
1. 5-(2-Hydroxyethyl)-4-methylthiazole => 4-Methyl-5-(2-phosphooxyethyl)thiazole. Reaction R04448. No gene is listed for this step.
2. New starting compound: 4-Amino-5-hydroxymethyl-2-methylpyrimidine => 4-Amino-2-methyl-5-(phosphooxymethyl)pyrimidine. ATP + 4-Amino-5-hydroxymethyl-2-methylpyrimidine <=> ADP + 4-Amino-2-methyl-5-(phosphooxymethyl)pyrimidine (R03471, EC 2.7.1.49). Catalysed by hydroxymethylpyrimidine/phosphomethylpyrimidine kinase: D934_11785.
3. 4-Amino-2-methyl-5-(phosphooxymethyl)pyrimidine => 4-Amino-5-hydroxymethyl-2-methylpyrimidine diphosphate. Reaction R04509 (D934_11785), as in step 7 of module M00127.
4. 4-Amino-5-hydroxymethyl-2-methylpyrimidine diphosphate + 4-Methyl-5-(2-phosphooxyethyl)thiazole => Thiamin monophosphate. 4-Amino-5-hydroxymethyl-2-methylpyrimidine diphosphate + 4-Methyl-5-(2-phosphooxyethyl)thiazole <=> Diphosphate + Thiamin monophosphate (R03223, EC 2.5.1.3). Catalysed by thiamine-phosphate pyrophosphorylase: D934_08835.

[Further reactions]
Thiamin monophosphate => Thiamine. Thiamin monophosphate + H2O <=> Thiamine + Orthophosphate (R02135, EC 3.1.3.1, 3.1.3.100). Catalysed by alkaline phosphatase: D934_11675; ribosome biogenesis GTPase / thiamine phosphate phosphatase: D934_12065.
Thiamin diphosphate => Thiamin monophosphate. Thiamin diphosphate + H2O <=> Thiamin monophosphate + Orthophosphate (R00615, EC 3.6.1.-). Catalysed by ribosome biogenesis GTPase / thiamine phosphate phosphatase: D934_12065.
Thiamin diphosphate => Thiamin triphosphate. Thiamin diphosphate + ADP <=> Thiamin triphosphate + AMP (R11319, EC 2.7.4.3). Catalysed by adenylate kinase: D934_02135.
D-Glyceraldehyde 3-phosphate + Pyruvate => 1-Deoxy-D-xylulose 5-phosphate. Pyruvate + D-Glyceraldehyde 3-phosphate <=> 1-Deoxy-D-xylulose 5-phosphate + CO2 (R05636, EC 2.2.1.7). Catalysed by 1-deoxy-D-xylulose-5-phosphate synthase: D934_06005.
